Transport, extracellular in Sarcina nov ERR2221284 (part 2 of 2)
Subsystem of AGORA2 Sarcina nov ERR2221284, a genome-scale metabolic model of Sarcina nov ERR2221284, version 2.01. It holds 130 reactions and 151 genes.

- ATP [cytosol] + Glycylphenylalanine [extracellular space] + H2O [cytosol] -> ADP [cytosol] + Glycylphenylalanine [cytosol] + H+ [cytosol] + phosphate [cytosol]. Glycyl-L-phenylalanine transport via ABC system, encoded by (ERR2221284.contigs.RAST.CDS.2681 or ERR2221284.contigs.RAST.CDS.1254 or ERR2221284.contigs.RAST.CDS.2625) or (ERR2221284.contigs.RAST.CDS.2679 or ERR2221284.contigs.RAST.CDS.1252 or ERR2221284.contigs.RAST.CDS.2622) or (ERR2221284.contigs.RAST.CDS.2680 or ERR2221284.contigs.RAST.CDS.2624 or ERR2221284.contigs.RAST.CDS.1253) or (ERR2221284.contigs.RAST.CDS.2458 or ERR2221284.contigs.RAST.CDS.964 or ERR2221284.contigs.RAST.CDS.3148 or ERR2221284.contigs.RAST.CDS.1250 or ERR2221284.contigs.RAST.CDS.2623 or ERR2221284.contigs.RAST.CDS.3153). MetaNetX MNXR29610.
- ATP [cytosol] + Glycylproline [extracellular space] + H2O [cytosol] -> ADP [cytosol] + Glycylproline [cytosol] + H+ [cytosol] + phosphate [cytosol]. Glycyl-L-proline transport via ABC system, encoded by (ERR2221284.contigs.RAST.CDS.2681 or ERR2221284.contigs.RAST.CDS.2625 or ERR2221284.contigs.RAST.CDS.1254) or (ERR2221284.contigs.RAST.CDS.2622 or ERR2221284.contigs.RAST.CDS.2679 or ERR2221284.contigs.RAST.CDS.1252) or (ERR2221284.contigs.RAST.CDS.1253 or ERR2221284.contigs.RAST.CDS.2680 or ERR2221284.contigs.RAST.CDS.2624) or (ERR2221284.contigs.RAST.CDS.2458 or ERR2221284.contigs.RAST.CDS.964 or ERR2221284.contigs.RAST.CDS.3148 or ERR2221284.contigs.RAST.CDS.1250 or ERR2221284.contigs.RAST.CDS.2623 or ERR2221284.contigs.RAST.CDS.3153). MetaNetX MNXR27780.
- ATP [cytosol] + Glycyl-L-tyrosine [extracellular space] + H2O [cytosol] -> ADP [cytosol] + Glycyl-L-tyrosine [cytosol] + H+ [cytosol] + phosphate [cytosol]. Glycyl-L-tyrosine transport via ABC system, encoded by (ERR2221284.contigs.RAST.CDS.2681 or ERR2221284.contigs.RAST.CDS.1254 or ERR2221284.contigs.RAST.CDS.2625) or (ERR2221284.contigs.RAST.CDS.2622 or ERR2221284.contigs.RAST.CDS.1252 or ERR2221284.contigs.RAST.CDS.2679) or (ERR2221284.contigs.RAST.CDS.2624 or ERR2221284.contigs.RAST.CDS.2680 or ERR2221284.contigs.RAST.CDS.1253) or (ERR2221284.contigs.RAST.CDS.3153 or ERR2221284.contigs.RAST.CDS.2623 or ERR2221284.contigs.RAST.CDS.964 or ERR2221284.contigs.RAST.CDS.3148 or ERR2221284.contigs.RAST.CDS.1250 or ERR2221284.contigs.RAST.CDS.2458). MetaNetX MNXR29611.
- H2O [extracellular space] <-> H2O [cytosol]. H2O Transport via Diffusion, no gene assigned. MetaNetX MNXR98641.
- Hydrogen [cytosol] <-> Hydrogen [extracellular space]. hydrogen transport, no gene assigned. MetaNetX MNXR69200.
- ATP [cytosol] + H2O [cytosol] + Protoheme [extracellular space] -> ADP [cytosol] + H+ [cytosol] + Protoheme [cytosol] + phosphate [cytosol]. Heme transport via ABC system (EC 3.6.3.41), no gene assigned. MetaNetX MNXR76153.
- ATP [cytosol] + H2O [cytosol] + hexanesulfonate [extracellular space] -> ADP [cytosol] + H+ [cytosol] + hexanesulfonate [cytosol] + phosphate [cytosol]. hexanesulfonate transport via ABC system, encoded by (ERR2221284.contigs.RAST.CDS.3182 or ERR2221284.contigs.RAST.CDS.436) and (ERR2221284.contigs.RAST.CDS.438 or ERR2221284.contigs.RAST.CDS.3180) and (ERR2221284.contigs.RAST.CDS.407 or ERR2221284.contigs.RAST.CDS.3181 or ERR2221284.contigs.RAST.CDS.437). MetaNetX MNXR79916.
- ATP [cytosol] + H2O [cytosol] + Hg2+ [cytosol] -> ADP [cytosol] + H+ [cytosol] + Hg2+ [extracellular space] + phosphate [cytosol]. Mercury (Hg+2) ABC transporter, encoded by ERR2221284.contigs.RAST.CDS.2054 or ERR2221284.contigs.RAST.CDS.2068 or ERR2221284.contigs.RAST.CDS.3063. MetaNetX MNXR2956.
- Hypoxanthine [extracellular space] <-> Hypoxanthine [cytosol]. Hypoxanthine Transport, encoded by ERR2221284.contigs.RAST.CDS.838 or ERR2221284.contigs.RAST.CDS.2016 or ERR2221284.contigs.RAST.CDS.3086. MetaNetX MNXR100749.
- H+ [extracellular space] + L-isoleucine [extracellular space] <-> H+ [cytosol] + L-isoleucine [cytosol]. L-isoleucine reversible transport via proton symport, encoded by ERR2221284.contigs.RAST.CDS.743. MetaNetX MNXR3095.
- ATP [cytosol] + H2O [cytosol] + Isethionic acid [extracellular space] -> ADP [cytosol] + H+ [cytosol] + Isethionic acid [cytosol] + phosphate [cytosol]. isethionate transport via ABC system, encoded by (ERR2221284.contigs.RAST.CDS.3182 or ERR2221284.contigs.RAST.CDS.436) and (ERR2221284.contigs.RAST.CDS.3180 or ERR2221284.contigs.RAST.CDS.438) and (ERR2221284.contigs.RAST.CDS.3181 or ERR2221284.contigs.RAST.CDS.437 or ERR2221284.contigs.RAST.CDS.407). MetaNetX MNXR3136.
- Lactose [extracellular space] + Phosphoenolpyruvate [cytosol] -> Lactose 6-phosphate [cytosol] + Pyruvate [cytosol]. Lactose transport via PEP:Pyr PTS (EC 2.8.3.1), encoded by ERR2221284.contigs.RAST.CDS.994 or ERR2221284.contigs.RAST.CDS.995 or ERR2221284.contigs.RAST.CDS.994. MetaNetX MNXR3198.
- L-cysteate(1-) [extracellular space] + ATP [cytosol] + H2O [cytosol] -> L-cysteate(1-) [cytosol] + ADP [cytosol] + H+ [cytosol] + phosphate [cytosol]. L-cysteate transport via ABC system, encoded by (ERR2221284.contigs.RAST.CDS.437 or ERR2221284.contigs.RAST.CDS.3181 or ERR2221284.contigs.RAST.CDS.407) and (ERR2221284.contigs.RAST.CDS.3180 or ERR2221284.contigs.RAST.CDS.438) and (ERR2221284.contigs.RAST.CDS.3182 or ERR2221284.contigs.RAST.CDS.436). MetaNetX MNXR27800.
- H+ [extracellular space] + L-leucine [extracellular space] <-> H+ [cytosol] + L-leucine [cytosol]. L-leucine reversible transport via proton symport, encoded by ERR2221284.contigs.RAST.CDS.743. MetaNetX MNXR3223.
- ATP [cytosol] + H2O [cytosol] + Maltohexaose [extracellular space] -> ADP [cytosol] + H+ [cytosol] + Maltohexaose [cytosol] + phosphate [cytosol]. maltohexaose transport via ABC system, encoded by ERR2221284.contigs.RAST.CDS.1623 or (ERR2221284.contigs.RAST.CDS.1210 or ERR2221284.contigs.RAST.CDS.1624) or ERR2221284.contigs.RAST.CDS.1625 or ERR2221284.contigs.RAST.CDS.1621. MetaNetX MNXR55687.
- ATP [cytosol] + H2O [cytosol] + maltotriose [extracellular space] -> ADP [cytosol] + H+ [cytosol] + maltotriose [cytosol] + phosphate [cytosol]. Maltotriose transport via ABC system (EC 3.6.3), encoded by (ERR2221284.contigs.RAST.CDS.1624 or ERR2221284.contigs.RAST.CDS.1210) and ERR2221284.contigs.RAST.CDS.1623 and ERR2221284.contigs.RAST.CDS.1621 and ERR2221284.contigs.RAST.CDS.1625. MetaNetX MNXR55689.
- ATP [cytosol] + H2O [cytosol] + Maltose [extracellular space] -> ADP [cytosol] + H+ [cytosol] + Maltose [cytosol] + phosphate [cytosol]. maltose transport via ABC system (EC 3.6.3.19), encoded by ERR2221284.contigs.RAST.CDS.1625 or ((ERR2221284.contigs.RAST.CDS.2129 or ERR2221284.contigs.RAST.CDS.240) and (ERR2221284.contigs.RAST.CDS.2131 or ERR2221284.contigs.RAST.CDS.238 or ERR2221284.contigs.RAST.CDS.2216) and (ERR2221284.contigs.RAST.CDS.2202 or ERR2221284.contigs.RAST.CDS.2130 or ERR2221284.contigs.RAST.CDS.2211 or ERR2221284.contigs.RAST.CDS.239)) or ERR2221284.contigs.RAST.CDS.423 or (ERR2221284.contigs.RAST.CDS.1623 and (ERR2221284.contigs.RAST.CDS.1210 or ERR2221284.contigs.RAST.CDS.1624) and ERR2221284.contigs.RAST.CDS.1621). MetaNetX MNXR3403.
- Maltose [extracellular space] + Phosphoenolpyruvate [cytosol] -> Maltose 6-phosphate [cytosol] + Pyruvate [cytosol]. maltose transport via PEP:Pyr PTS, encoded by ERR2221284.contigs.RAST.CDS.1992 and (ERR2221284.contigs.RAST.CDS.283 or ERR2221284.contigs.RAST.CDS.2788) and (ERR2221284.contigs.RAST.CDS.2788 or ERR2221284.contigs.RAST.CDS.283) and unknown gene. MetaNetX MNXR3404.
- ATP [cytosol] + H2O [cytosol] + mannotriose (beta-1,4) [extracellular space] -> ADP [cytosol] + H+ [cytosol] + mannotriose (beta-1,4) [cytosol] + phosphate [cytosol]. mannotriose transport via ABC transporter, no gene assigned.
- D-Mannose [extracellular space] + Phosphoenolpyruvate [cytosol] -> D-Mannose 6-phosphate [cytosol] + Pyruvate [cytosol]. D-mannose transport via PEP:Pyr PTS, encoded by unknown genes and ERR2221284.contigs.RAST.CDS.1992 and unknown gene. MetaNetX MNXR3429.
- H+ [extracellular space] + Melibiose [extracellular space] <-> H+ [cytosol] + Melibiose [cytosol]. Melibiose transport in via symport, reversible, encoded by ERR2221284.contigs.RAST.CDS.385 or ERR2221284.contigs.RAST.CDS.1065. MetaNetX MNXR3479.
- ATP [cytosol] + H2O [cytosol] + L-methionyl-L-alanine [extracellular space] -> ADP [cytosol] + H+ [cytosol] + L-methionyl-L-alanine [cytosol] + phosphate [cytosol]. L-methionyl-L-alanine transport via ABC system, encoded by (ERR2221284.contigs.RAST.CDS.2625 or ERR2221284.contigs.RAST.CDS.1254 or ERR2221284.contigs.RAST.CDS.2681) or (ERR2221284.contigs.RAST.CDS.2622 or ERR2221284.contigs.RAST.CDS.1252 or ERR2221284.contigs.RAST.CDS.2679) or (ERR2221284.contigs.RAST.CDS.2624 or ERR2221284.contigs.RAST.CDS.2680 or ERR2221284.contigs.RAST.CDS.1253) or (ERR2221284.contigs.RAST.CDS.2458 or ERR2221284.contigs.RAST.CDS.964 or ERR2221284.contigs.RAST.CDS.3148 or ERR2221284.contigs.RAST.CDS.1250 or ERR2221284.contigs.RAST.CDS.2623 or ERR2221284.contigs.RAST.CDS.3153). MetaNetX MNXR79907.
- ATP [cytosol] + H2O [cytosol] + D-Methionine [extracellular space] -> ADP [cytosol] + H+ [cytosol] + D-Methionine [cytosol] + phosphate [cytosol]. D-methionine transport via ABC system, encoded by ERR2221284.contigs.RAST.CDS.2328 and ERR2221284.contigs.RAST.CDS.351 and unknown gene. MetaNetX MNXR3489.
- ATP [cytosol] + H2O [cytosol] + L-Methionine Sulfoxide [extracellular space] -> ADP [cytosol] + H+ [cytosol] + L-Methionine Sulfoxide [cytosol] + phosphate [cytosol]. L-methionine S-oxide transport via ABC system, encoded by ERR2221284.contigs.RAST.CDS.351 and unknown gene and ERR2221284.contigs.RAST.CDS.2328. MetaNetX MNXR3496.
- ATP [cytosol] + H2O [cytosol] + L-methionine-R-sulfoxide [extracellular space] -> ADP [cytosol] + H+ [cytosol] + L-methionine-R-sulfoxide [cytosol] + phosphate [cytosol]. L-methionine R-oxide transport via ABC system, encoded by ERR2221284.contigs.RAST.CDS.351 and unknown gene and ERR2221284.contigs.RAST.CDS.2328. MetaNetX MNXR27805.
- ATP [cytosol] + H2O [cytosol] + L-methionine [extracellular space] -> ADP [cytosol] + H+ [cytosol] + L-methionine [cytosol] + phosphate [cytosol]. L-methionine transport via ABC system, encoded by ERR2221284.contigs.RAST.CDS.2328 and unknown gene and ERR2221284.contigs.RAST.CDS.351. MetaNetX MNXR3503.
- Menaquinone 7 [extracellular space] -> Menaquinone 7 [cytosol]. Menaquinone secretion (menaquinone 7), no gene assigned. MetaNetX MNXR80882.
- D-Mannitol [extracellular space] + Phosphoenolpyruvate [cytosol] -> D-Mannitol 1-phosphate [cytosol] + Pyruvate [cytosol]. mannitol transport via PEP:Pyr PTS, encoded by unknown gene and (ERR2221284.contigs.RAST.CDS.2696 or ERR2221284.contigs.RAST.CDS.2698) and ERR2221284.contigs.RAST.CDS.1992 and unknown gene and (ERR2221284.contigs.RAST.CDS.2696 or ERR2221284.contigs.RAST.CDS.2699 or ERR2221284.contigs.RAST.CDS.2698). MetaNetX MNXR38088.
- H+ [extracellular space] + Mn2+ [extracellular space] -> H+ [cytosol] + Mn2+ [cytosol]. manganese transport in via proton symport, no gene assigned. MetaNetX MNXR69476.
- ATP [cytosol] + H2O [cytosol] + Molybdate [extracellular space] -> ADP [cytosol] + H+ [cytosol] + Molybdate [cytosol] + phosphate [cytosol]. molybdate transport via ABC system (EC 3.6.3.29), encoded by ERR2221284.contigs.RAST.CDS.2557. MetaNetX MNXR3623.
- ATP [cytosol] + H2O [cytosol] + 3-(n-Morpholino)Propanesulfonic Acid [extracellular space] -> ADP [cytosol] + H+ [cytosol] + 3-(n-Morpholino)Propanesulfonic Acid [cytosol] + phosphate [cytosol]. MOPS transport via ABC system, encoded by (ERR2221284.contigs.RAST.CDS.436 or ERR2221284.contigs.RAST.CDS.3182) and (ERR2221284.contigs.RAST.CDS.407 or ERR2221284.contigs.RAST.CDS.437 or ERR2221284.contigs.RAST.CDS.3181) and (ERR2221284.contigs.RAST.CDS.3180 or ERR2221284.contigs.RAST.CDS.438). MetaNetX MNXR79918.
- ATP [cytosol] + H2O [cytosol] + methanesulfonate [extracellular space] -> ADP [cytosol] + H+ [cytosol] + methanesulfonate [cytosol] + phosphate [cytosol]. methanesulfonate transport via ABC system (periplasm), encoded by (ERR2221284.contigs.RAST.CDS.436 or ERR2221284.contigs.RAST.CDS.3182) and (ERR2221284.contigs.RAST.CDS.3180 or ERR2221284.contigs.RAST.CDS.438) and (ERR2221284.contigs.RAST.CDS.3181 or ERR2221284.contigs.RAST.CDS.437 or ERR2221284.contigs.RAST.CDS.407). MetaNetX MNXR3635.
- H+ [extracellular space] + Sodium [cytosol] <-> H+ [cytosol] + Sodium [extracellular space]. Sodium Proton Antiporter (H:Na Is 1:1), encoded by ERR2221284.contigs.RAST.CDS.1534 or (ERR2221284.contigs.RAST.CDS.1265 or ERR2221284.contigs.RAST.CDS.1518) or ((ERR2221284.contigs.RAST.CDS.1518 or ERR2221284.contigs.RAST.CDS.1265) and unknown gene). MetaNetX MNXR101803.
- Ammonium [extracellular space] <-> Ammonium [cytosol]. Transport of Ammonium ion (EC 3.2.1.18), no gene assigned. MetaNetX MNXR82602.
- H+ [extracellular space] + Nitrite [extracellular space] <-> H+ [cytosol] + Nitrite [cytosol]. nitrite transport in via proton symport, reversible, encoded by ERR2221284.contigs.RAST.CDS.1613. MetaNetX MNXR101984.
- O2 [extracellular space] -> O2 [cytosol]. O2 transport in via diffusion, no gene assigned.
- H+ [extracellular space] + octadecanoate (n-C18:0) [extracellular space] -> H+ [cytosol] + octadecanoate (n-C18:0) [cytosol]. Octadecanoate transport via proton symport, no gene assigned. MetaNetX MNXR3943.
- ATP [cytosol] + H2O [cytosol] + Lead [cytosol] -> ADP [cytosol] + H+ [cytosol] + Lead [extracellular space] + phosphate [cytosol]. Lead (Pb+2) ABC transporter, encoded by ERR2221284.contigs.RAST.CDS.2068 or ERR2221284.contigs.RAST.CDS.2054 or ERR2221284.contigs.RAST.CDS.3063. MetaNetX MNXR94339.
- H+ [extracellular space] + L-phenylalanine [extracellular space] <-> H+ [cytosol] + L-phenylalanine [cytosol]. L-phenylalanine reversible transport via proton symport, no gene assigned. MetaNetX MNXR29122.
- ATP [cytosol] + H2O [cytosol] + phosphate [extracellular space] -> ADP [cytosol] + H+ [cytosol] + 2 phosphate [cytosol]. phosphate transport via ABC system (EC 3.6.3.27), encoded by ERR2221284.contigs.RAST.CDS.268 and ERR2221284.contigs.RAST.CDS.267 and ERR2221284.contigs.RAST.CDS.266 and ERR2221284.contigs.RAST.CDS.265. MetaNetX MNXR4293.
- 3 Sodium [extracellular space] + phosphate [extracellular space] -> 3 Sodium [cytosol] + phosphate [cytosol]. PIt7ir, encoded by ERR2221284.contigs.RAST.CDS.1985.
- ATP [cytosol] + H2O [cytosol] + L-proline [extracellular space] -> ADP [cytosol] + H+ [cytosol] + phosphate [cytosol] + L-proline [cytosol]. L-proline transport via ABC system, encoded by (ERR2221284.contigs.RAST.CDS.828 or ERR2221284.contigs.RAST.CDS.3191) or ERR2221284.contigs.RAST.CDS.829. MetaNetX MNXR4453.
- ATP [cytosol] + H2O [cytosol] + Putrescine [extracellular space] -> ADP [cytosol] + H+ [cytosol] + phosphate [cytosol] + Putrescine [cytosol]. Putrescine-ABC transport (EC 3.6.3.31), encoded by unknown genes and (ERR2221284.contigs.RAST.CDS.1040 or ERR2221284.contigs.RAST.CDS.1603 or ERR2221284.contigs.RAST.CDS.1633) and (ERR2221284.contigs.RAST.CDS.1037 or ERR2221284.contigs.RAST.CDS.1635) and unknown gene and (ERR2221284.contigs.RAST.CDS.2861 or ERR2221284.contigs.RAST.CDS.1636) and (ERR2221284.contigs.RAST.CDS.1038 or ERR2221284.contigs.RAST.CDS.1634). MetaNetX MNXR29076.
- H+ [extracellular space] + Riboflavin [extracellular space] <-> H+ [cytosol] + Riboflavin [cytosol]. riboflavin transport in via proton symport reversible, encoded by ERR2221284.contigs.RAST.CDS.2926. MetaNetX MNXR4624.
- Phosphoenolpyruvate [cytosol] + Salicin [extracellular space] -> Pyruvate [cytosol] + Salicin 6-phosphate [cytosol]. salicin transport via PEP:Pyr PTS, encoded by (ERR2221284.contigs.RAST.CDS.2705 or ERR2221284.contigs.RAST.CDS.629 or ERR2221284.contigs.RAST.CDS.1793 or ERR2221284.contigs.RAST.CDS.1019) and unknown gene and ERR2221284.contigs.RAST.CDS.1992 and (ERR2221284.contigs.RAST.CDS.1793 or ERR2221284.contigs.RAST.CDS.629 or ERR2221284.contigs.RAST.CDS.2705 or ERR2221284.contigs.RAST.CDS.1019) and (ERR2221284.contigs.RAST.CDS.1019 or ERR2221284.contigs.RAST.CDS.629 or ERR2221284.contigs.RAST.CDS.2705 or ERR2221284.contigs.RAST.CDS.1793). MetaNetX MNXR55898.
- Phosphoenolpyruvate [cytosol] + D-glucitol [extracellular space] -> Pyruvate [cytosol] + D-Sorbitol 6-phosphate [cytosol]. D sorbitol transport via PEPPyr PTS, encoded by ERR2221284.contigs.RAST.CDS.1992 and unknown genes. MetaNetX MNXR4785.
- H+ [extracellular space] + sulfate [extracellular space] <-> H+ [cytosol] + sulfate [cytosol]. sulfate transport in via proton symport, no gene assigned. MetaNetX MNXR4870.
- ATP [cytosol] + H2O [cytosol] + Spermidine [extracellular space] -> ADP [cytosol] + H+ [cytosol] + phosphate [cytosol] + Spermidine [cytosol]. spermidine transport via ABC system (EC 3.6.3.31), encoded by (ERR2221284.contigs.RAST.CDS.1603 or ERR2221284.contigs.RAST.CDS.1633 or ERR2221284.contigs.RAST.CDS.1040) and unknown genes and (ERR2221284.contigs.RAST.CDS.1636 or ERR2221284.contigs.RAST.CDS.2861) and (ERR2221284.contigs.RAST.CDS.1038 or ERR2221284.contigs.RAST.CDS.1634) and unknown gene and (ERR2221284.contigs.RAST.CDS.1037 or ERR2221284.contigs.RAST.CDS.1635). MetaNetX MNXR29075.
- ATP [cytosol] + H2O [cytosol] + Stachyose [extracellular space] -> ADP [cytosol] + H+ [cytosol] + phosphate [cytosol] + Stachyose [cytosol]. stachyose transport via ABC system (import), no gene assigned.
- H+ [extracellular space] + Succinate [extracellular space] <-> H+ [cytosol] + Succinate [cytosol]. succinate transport via proton symport, no gene assigned. MetaNetX MNXR4949.
- Phosphoenolpyruvate [cytosol] + Sucrose [extracellular space] -> Pyruvate [cytosol] + Sucrose 6-phosphate [cytosol]. sucrose transport via PEP:Pyr PTS (EC 2.7.1.69), encoded by unknown gene and (ERR2221284.contigs.RAST.CDS.2741 or ERR2221284.contigs.RAST.CDS.1549) and ERR2221284.contigs.RAST.CDS.1992 and (ERR2221284.contigs.RAST.CDS.1549 or ERR2221284.contigs.RAST.CDS.2741). MetaNetX MNXR4963.
- ATP [cytosol] + H2O [cytosol] + sulfoacetate [extracellular space] -> ADP [cytosol] + H+ [cytosol] + phosphate [cytosol] + sulfoacetate [cytosol]. sulfoacetate transport via ABC system, encoded by (ERR2221284.contigs.RAST.CDS.407 or ERR2221284.contigs.RAST.CDS.437 or ERR2221284.contigs.RAST.CDS.3181) and (ERR2221284.contigs.RAST.CDS.3180 or ERR2221284.contigs.RAST.CDS.438) and (ERR2221284.contigs.RAST.CDS.3182 or ERR2221284.contigs.RAST.CDS.436). MetaNetX MNXR4964.
- ATP [cytosol] + H2O [cytosol] + Taurine [extracellular space] -> ADP [cytosol] + H+ [cytosol] + phosphate [cytosol] + Taurine [cytosol]. taurine transport via ABC system (EC 3.6.3.36), encoded by (ERR2221284.contigs.RAST.CDS.3181 or ERR2221284.contigs.RAST.CDS.437 or ERR2221284.contigs.RAST.CDS.407) and (ERR2221284.contigs.RAST.CDS.438 or ERR2221284.contigs.RAST.CDS.3180) and (ERR2221284.contigs.RAST.CDS.436 or ERR2221284.contigs.RAST.CDS.3182). MetaNetX MNXR4988.
- H+ [cytosol] + Thiamin [extracellular space] <-> H+ [extracellular space] + Thiamin [cytosol]. Thiamine Transport in via Proton Antiport, encoded by ERR2221284.contigs.RAST.CDS.1024 or ERR2221284.contigs.RAST.CDS.899 or ERR2221284.contigs.RAST.CDS.3231. MetaNetX MNXR104829.
- Phosphoenolpyruvate [cytosol] + Trehalose [extracellular space] -> Pyruvate [cytosol] + alpha,alpha-Trehalose 6-phosphate [cytosol]. trehalose transport via PEP:Pyr PTS (EC 2.7.1.69), encoded by ERR2221284.contigs.RAST.CDS.1992 and unknown gene and (ERR2221284.contigs.RAST.CDS.1794 or ERR2221284.contigs.RAST.CDS.375) and (ERR2221284.contigs.RAST.CDS.375 or ERR2221284.contigs.RAST.CDS.1794). MetaNetX MNXR5126.
- H+ [extracellular space] + L-tryptophan [extracellular space] <-> H+ [cytosol] + L-tryptophan [cytosol]. L-tryptophan reversible transport via proton symport, encoded by ERR2221284.contigs.RAST.CDS.2360. MetaNetX MNXR5145.
- H+ [extracellular space] + L-tyrosine [extracellular space] <-> H+ [cytosol] + L-tyrosine [cytosol]. L-tyrosine reversible transport via proton symport, no gene assigned. MetaNetX MNXR5180.
- H+ [extracellular space] + uracil [extracellular space] -> H+ [cytosol] + uracil [cytosol]. uracil transport in via proton symport, encoded by (ERR2221284.contigs.RAST.CDS.1024 or ERR2221284.contigs.RAST.CDS.899 or ERR2221284.contigs.RAST.CDS.3231) or ERR2221284.contigs.RAST.CDS.3239.
- Urea [extracellular space] <-> Urea [cytosol]. Urea Transport via Facilitate Diffusion, encoded by ERR2221284.contigs.RAST.CDS.2635. MetaNetX MNXR105156.
- H+ [extracellular space] + L-valine [extracellular space] <-> H+ [cytosol] + L-valine [cytosol]. L-valine reversible transport via proton symport, encoded by ERR2221284.contigs.RAST.CDS.743. MetaNetX MNXR5323.
- H+ [extracellular space] + Xanthine [extracellular space] -> H+ [cytosol] + Xanthine [cytosol]. xanthine transport in via proton symport, encoded by ERR2221284.contigs.RAST.CDS.1368.
- ATP [cytosol] + H2O [cytosol] + Zinc [extracellular space] -> ADP [cytosol] + H+ [cytosol] + phosphate [cytosol] + Zinc [cytosol]. zinc transport via ABC system (EC 3.6.3.5), encoded by unknown gene and ERR2221284.contigs.RAST.CDS.3087 and unknown gene. MetaNetX MNXR5385.
- L-glutamate [extracellular space] + Sodium [extracellular space] -> L-glutamate [cytosol] + Sodium [cytosol]. Major Facilitator (Mfs) Tcdb:2.A.18.6.3, encoded by (ERR2221284.contigs.RAST.CDS.805 or ERR2221284.contigs.RAST.CDS.339) or ERR2221284.contigs.RAST.CDS.2285.
- L-arginine [extracellular space] + Ornithine [cytosol] <-> L-arginine [cytosol] + Ornithine [extracellular space]. Y+Lat2 Utilized Transport, encoded by ERR2221284.contigs.RAST.CDS.3041 or ERR2221284.contigs.RAST.CDS.3314. MetaNetX MNXR30738.
- Chloride [extracellular space] <-> Chloride [cytosol]. Major Facilitator(MFS) TCDB:2.A.1.14.6, encoded by ERR2221284.contigs.RAST.CDS.417 or ERR2221284.contigs.RAST.CDS.2060. MetaNetX MNXR1218.
- ATP [cytosol] + Cu2+ [extracellular space] + H2O [cytosol] -> ADP [cytosol] + Cu2+ [cytosol] + H+ [cytosol] + phosphate [cytosol]. Copper transport via ABC system (EC 3.6.3.4), encoded by ERR2221284.contigs.RAST.CDS.3063 or ERR2221284.contigs.RAST.CDS.2054 or ERR2221284.contigs.RAST.CDS.2068. MetaNetX MNXR19990.
- ATP [cytosol] + Cu2+ [cytosol] + H2O [cytosol] -> ADP [cytosol] + Cu2+ [extracellular space] + H+ [cytosol] + phosphate [cytosol]. Copper export via ATPase (EC 3.6.3, 3.6.3.4), encoded by ERR2221284.contigs.RAST.CDS.3063 or ERR2221284.contigs.RAST.CDS.2054 or ERR2221284.contigs.RAST.CDS.2068. MetaNetX MNXR19990.
- potassium [extracellular space] <-> potassium [cytosol]. potassium transport via uniport reversible (facilitated diffusion), no gene assigned. MetaNetX MNXR3189.
- H+ [extracellular space] + potassium [cytosol] -> H+ [cytosol] + potassium [extracellular space]. potassium proton antiporter irreversible, encoded by ERR2221284.contigs.RAST.CDS.2448 or ERR2221284.contigs.RAST.CDS.1915 or (ERR2221284.contigs.RAST.CDS.2447 or ERR2221284.contigs.RAST.CDS.1914).
- ATP [cytosol] + H2O [cytosol] + magnesium [extracellular space] -> ADP [cytosol] + H+ [cytosol] + magnesium [cytosol] + phosphate [cytosol]. magnesium transport via ABC system (EC 3.6.3.2), no gene assigned. MetaNetX MNXR3513.
- magnesium [cytosol] <-> magnesium [extracellular space]. magnesium transport in/out via permease (no H+), encoded by ERR2221284.contigs.RAST.CDS.223. MetaNetX MNXR3516.
- ATP [cytosol] + H2O [cytosol] + D-ribose [cytosol] -> ADP [cytosol] + H+ [cytosol] + phosphate [cytosol] + D-ribose [extracellular space]. D-ribose transport out via ABC system, encoded by ERR2221284.contigs.RAST.CDS.820 and unknown genes. MetaNetX MNXR69860.
- ATP [cytosol] + H2O [cytosol] + D-ribose [extracellular space] -> ADP [cytosol] + H+ [cytosol] + phosphate [cytosol] + D-ribose [cytosol]. D-ribose transport via ABC system (EC 3.6.3.17), encoded by ERR2221284.contigs.RAST.CDS.820 and unknown genes. MetaNetX MNXR69860.